bin9.mdl (vicru93/Community-scale-metabolic-modelling-in-AD): Reactions with no subsystem (part 2 of 2)
Organism: an organism or community that the file does not name
101 reactions and 221 genes.

42. 10-methyl-3-oxo-undecanoyl-ACP:NADP+ oxidoreductase, EC 1.1.1.0
   NADPH + H+ + 10-methyl-3-oxo-undecanoyl-ACP ⇌ NADP + 10-methyl-3-hydroxy-undecanoyl-ACP  (cytosol)
   Genes: bin9_SPAdes_re-assembly_contigs.fa_assembly.RAST.CDS.915 and bin9_SPAdes_re-assembly_contigs.fa_assembly.RAST.CDS.915_mRNA
   MetaNetX MNXR134919

43. 5-methyl-3-oxo-hexanoyl-ACP:NADP+ oxidoreductase, EC 1.1.1.0
   NADPH + H+ + 5-methyl-3-oxo-hexanoyl-ACP ⇌ NADP + 5-methyl-3-hydroxy-hexanoyl-ACP  (cytosol)
   Genes: bin9_SPAdes_re-assembly_contigs.fa_assembly.RAST.CDS.915 and bin9_SPAdes_re-assembly_contigs.fa_assembly.RAST.CDS.915_mRNA
   MetaNetX MNXR134882

44. isohexadecanoyl-phosphatidylserine decarboxylase, EC 4.1.1.65
   2 H+ + Diisohexadecanoylphosphatidylserine → CO2 + Diisohexadecanoylphosphatidylethanolamine  (cytosol)
   Genes: bin9_SPAdes_re-assembly_contigs.fa_assembly.RAST.CDS.1904_mRNA and bin9_SPAdes_re-assembly_contigs.fa_assembly.RAST.CDS.1904
   MetaNetX MNXR136233

45. isotetradecanoyl-1-acylglycerol-3-phosphate O-acyltransferase, EC 2.3.1.51
   fa1coa + 1-isotetradecanoyl-sn-glycerol 3-phosphate → CoA + H+ + 1,2-diisotetradecanoyl-sn-glycerol 3-phosphate  (cytosol)
   Genes: bin9_SPAdes_re-assembly_contigs.fa_assembly.RAST.CDS.1458
   MetaNetX MNXR136212

46. isotetradecanoyl-phosphatidate cytidylyltransferase, EC 2.7.7.41
   CTP + 1,2-diisotetradecanoyl-sn-glycerol 3-phosphate → PPi + H+ + CDP-1,2-diisotetradecanoylglycerol  (cytosol)
   Genes: bin9_SPAdes_re-assembly_contigs.fa_assembly.RAST.CDS.832 and bin9_SPAdes_re-assembly_contigs.fa_assembly.RAST.CDS.832_mRNA
   MetaNetX MNXR136218

47. isotetradecanoyl-Diacylglycerol kinase, EC 2.7.1.107
   ATP + 1,2-Diisotetradecanoyl-sn-glycerol ⇌ ADP + 1,2-diisotetradecanoyl-sn-glycerol 3-phosphate  (cytosol)
   Genes: bin9_SPAdes_re-assembly_contigs.fa_assembly.RAST.CDS.1395_mRNA and bin9_SPAdes_re-assembly_contigs.fa_assembly.RAST.CDS.1395
   MetaNetX MNXR136251

48. 7-methyl-3-oxo-octanoyl-ACP:NADP+ oxidoreductase, EC 1.1.1.0
   NADPH + H+ + 7-methyl-3-oxo-octanoyl-ACP ⇌ NADP + 7-methyl-3-hydroxy-octanoyl-ACP  (cytosol)
   Genes: bin9_SPAdes_re-assembly_contigs.fa_assembly.RAST.CDS.915 and bin9_SPAdes_re-assembly_contigs.fa_assembly.RAST.CDS.915_mRNA
   MetaNetX MNXR134886

49. aldehyde dehydrogenase (aminoacetaldehyde, NAD)
   H2O + NAD + Aminoacetaldehyde → NADH + Glycine + 2 H+  (cytosol)
   Genes: bin9_SPAdes_re-assembly_contigs.fa_assembly.RAST.CDS.1351 and bin9_SPAdes_re-assembly_contigs.fa_assembly.RAST.CDS.1351_mRNA
   Rhea 16186; MetaNetX MNXR95752

50. aminopeptidase, EC 3.4.13.18
   H2O + Ala-Leu → L-Alanine + L-Leucine  (cytosol)
   Genes: (bin9_SPAdes_re-assembly_contigs.fa_assembly.RAST.CDS.965_mRNA and bin9_SPAdes_re-assembly_contigs.fa_assembly.RAST.CDS.965) or (bin9_SPAdes_re-assembly_contigs.fa_assembly.RAST.CDS.430_mRNA and bin9_SPAdes_re-assembly_contigs.fa_assembly.RAST.CDS.430)
   Rhea 37292; MetaNetX MNXR123348

51. 14-methyl-3-oxo-pentadecanoyl-ACP:NADP+ oxidoreductase, EC 1.1.1.0
   NADPH + H+ + 14-methyl-3-oxo-pentadecanoyl-ACP ⇌ NADP + 14-methyl-3-hydroxy-pentadecanoyl-ACP  (cytosol)
   Genes: bin9_SPAdes_re-assembly_contigs.fa_assembly.RAST.CDS.915 and bin9_SPAdes_re-assembly_contigs.fa_assembly.RAST.CDS.915_mRNA
   MetaNetX MNXR134927

52. anteisopentadecanoyl-phosphatidylserine decarboxylase, EC 4.1.1.65
   2 H+ + Dianteisopentadecanoylphosphatidylserine → CO2 + Dianteisopentadecanoylphosphatidylethanolamine  (cytosol)
   Genes: bin9_SPAdes_re-assembly_contigs.fa_assembly.RAST.CDS.1904_mRNA and bin9_SPAdes_re-assembly_contigs.fa_assembly.RAST.CDS.1904
   MetaNetX MNXR136232

53. dTDP-6-deoxy-L-mannose:NADP+ 4-oxidoreductase, EC 1.1.1.133
   NADP + GDP-L-rhamnose ⇌ NADPH + H+ + GDP-4-oxo-L-rhamnose  (cytosol)
   Genes: bin9_SPAdes_re-assembly_contigs.fa_assembly.RAST.CDS.103_mRNA and bin9_SPAdes_re-assembly_contigs.fa_assembly.RAST.CDS.1131 and bin9_SPAdes_re-assembly_contigs.fa_assembly.RAST.CDS.103 and bin9_SPAdes_re-assembly_contigs.fa_assembly.RAST.CDS.1131_mRNA
   MetaNetX MNXR134473

54. 6-methyl-3-oxo-octanoyl-ACP:NADP+ oxidoreductase, EC 1.1.1.0
   NADPH + H+ + 6-methyl-3-oxo-octanoyl-ACP ⇌ NADP + 6-methyl-3-hydroxy-octanoyl-ACP  (cytosol)
   Genes: bin9_SPAdes_re-assembly_contigs.fa_assembly.RAST.CDS.915 and bin9_SPAdes_re-assembly_contigs.fa_assembly.RAST.CDS.915_mRNA
   MetaNetX MNXR134861

55. 12-methyl-3-oxo-tetra-decanoyl-ACP:NADP+ oxidoreductase, EC 1.1.1.0
   NADPH + H+ + 12-methyl-3-oxo-tetra-decanoyl-ACP ⇌ NADP + 12-methyl-3-hydroxy-tetra-decanoyl-ACP  (cytosol)
   Genes: bin9_SPAdes_re-assembly_contigs.fa_assembly.RAST.CDS.915 and bin9_SPAdes_re-assembly_contigs.fa_assembly.RAST.CDS.915_mRNA
   MetaNetX MNXR134873

56. isohexadecanoyl-Diacylglycerol kinase, EC 2.7.1.107
   ATP + 1,2-Diisohexadecanoyl-sn-glycerol → ADP + 1,2-diisohexadecanoyl-sn-glycerol 3-phosphate  (cytosol)
   Genes: bin9_SPAdes_re-assembly_contigs.fa_assembly.RAST.CDS.1395_mRNA and bin9_SPAdes_re-assembly_contigs.fa_assembly.RAST.CDS.1395
   MetaNetX MNXR136254

57. isohexadecanoyl-phosphatidate cytidylyltransferase, EC 2.7.7.41
   CTP + 1,2-diisohexadecanoyl-sn-glycerol 3-phosphate → PPi + H+ + CDP-1,2-diisohexadecanoylglycerol  (cytosol)
   Genes: bin9_SPAdes_re-assembly_contigs.fa_assembly.RAST.CDS.832 and bin9_SPAdes_re-assembly_contigs.fa_assembly.RAST.CDS.832_mRNA
   MetaNetX MNXR136221

58. anteisoheptadecanoyl-1-acylglycerol-3-phosphate O-acyltransferase, EC 2.3.1.51
   fa12coa + 1-anteisoheptadecanoyl-sn-glycerol 3-phosphate → CoA + H+ + 1,2-dianteisoheptadecanoyl-sn-glycerol 3-phosphate  (cytosol)
   Genes: bin9_SPAdes_re-assembly_contigs.fa_assembly.RAST.CDS.1458
   MetaNetX MNXR136211

59. 14-methyl-3-oxo-hexa-decanoyl-ACP:NADP+ oxidoreductase, EC 1.1.1.0
   NADPH + H+ + 14-methyl-3-oxo-hexa-decanoyl-ACP ⇌ NADP + 14-methyl-3-hydroxy-hexa-decanoyl-ACP  (cytosol)
   Genes: bin9_SPAdes_re-assembly_contigs.fa_assembly.RAST.CDS.915 and bin9_SPAdes_re-assembly_contigs.fa_assembly.RAST.CDS.915_mRNA
   MetaNetX MNXR134877

60. 11-methyl-3-oxo-dodecanoyl-ACP:NADP+ oxidoreductase, EC 1.1.1.0
   NADPH + H+ + 11-methyl-3-oxo-dodecanoyl-ACP ⇌ NADP + 11-methyl-3-hydroxy-dodecanoyl-ACP  (cytosol)
   Genes: bin9_SPAdes_re-assembly_contigs.fa_assembly.RAST.CDS.915 and bin9_SPAdes_re-assembly_contigs.fa_assembly.RAST.CDS.915_mRNA
   MetaNetX MNXR134894

61. isopentadecanoyl-phosphatidylserine decarboxylase, EC 4.1.1.65
   2 H+ + Diisopentadecanoylphosphatidylserine → CO2 + Diisopentadecanoylphosphatidylethanolamine  (cytosol)
   Genes: bin9_SPAdes_re-assembly_contigs.fa_assembly.RAST.CDS.1904_mRNA and bin9_SPAdes_re-assembly_contigs.fa_assembly.RAST.CDS.1904
   MetaNetX MNXR136231

62. 15-methyl-3-oxo-hexa-decanoyl-ACP:NADP+ oxidoreductase, EC 1.1.1.0
   NADPH + H+ + 15-methyl-3-oxo-hexa-decanoyl-ACP ⇌ NADP + 15-methyl-3-hydroxy-hexa-decanoyl-ACP  (cytosol)
   Genes: bin9_SPAdes_re-assembly_contigs.fa_assembly.RAST.CDS.915 and bin9_SPAdes_re-assembly_contigs.fa_assembly.RAST.CDS.915_mRNA
   MetaNetX MNXR134902

63. isohexadecanoyl-1-acylglycerol-3-phosphate O-acyltransferase, EC 2.3.1.51
   fa6coa + 1-isohexadecanoyl-sn-glycerol 3-phosphate → CoA + H+ + 1,2-diisohexadecanoyl-sn-glycerol 3-phosphate  (cytosol)
   Genes: bin9_SPAdes_re-assembly_contigs.fa_assembly.RAST.CDS.1458
   MetaNetX MNXR136215

64. anteisopentadecanoyl-Diacylglycerol kinase, EC 2.7.1.107
   ATP + 1,2-Dianteisopentadecanoyl-sn-glycerol ⇌ ADP + 1,2-dianteisopentadecanoyl-sn-glycerol 3-phosphate  (cytosol)
   Genes: bin9_SPAdes_re-assembly_contigs.fa_assembly.RAST.CDS.1395_mRNA and bin9_SPAdes_re-assembly_contigs.fa_assembly.RAST.CDS.1395
   MetaNetX MNXR136253

65. anteisopentadecanoyl-phosphatidate cytidylyltransferase, EC 2.7.7.41
   CTP + 1,2-dianteisopentadecanoyl-sn-glycerol 3-phosphate → PPi + H+ + CDP-1,2-dianteisopentadecanoylglycerol  (cytosol)
   Genes: bin9_SPAdes_re-assembly_contigs.fa_assembly.RAST.CDS.832 and bin9_SPAdes_re-assembly_contigs.fa_assembly.RAST.CDS.832_mRNA
   MetaNetX MNXR136220

66. 9-methyl-3-oxo-decanoyl-ACP:NADP+ oxidoreductase, EC 1.1.1.0
   NADPH + H+ + 9-methyl-3-oxo-decanoyl-ACP ⇌ NADP + 9-methyl-3-hydroxy-decanoyl-ACP  (cytosol)
   Genes: bin9_SPAdes_re-assembly_contigs.fa_assembly.RAST.CDS.915 and bin9_SPAdes_re-assembly_contigs.fa_assembly.RAST.CDS.915_mRNA
   MetaNetX MNXR134890

67. DNA synthesis
   0.516638 dATP + 0.516638 dGTP + 0.516638 dCTP + 0.516638 TTP → DNA + 2.06655 PPi  (cytosol)
   Genes: bin9_SPAdes_re-assembly_contigs.fa_assembly.RAST.CDS.529_mRNA and bin9_SPAdes_re-assembly_contigs.fa_assembly.RAST.CDS.1686 and bin9_SPAdes_re-assembly_contigs.fa_assembly.RAST.CDS.1886_mRNA and bin9_SPAdes_re-assembly_contigs.fa_assembly.RAST.CDS.1294 and bin9_SPAdes_re-assembly_contigs.fa_assembly.RAST.CDS.233_mRNA and bin9_SPAdes_re-assembly_contigs.fa_assembly.RAST.CDS.1919 and bin9_SPAdes_re-assembly_contigs.fa_assembly.RAST.CDS.1882_mRNA and bin9_SPAdes_re-assembly_contigs.fa_assembly.RAST.CDS.1417 and bin9_SPAdes_re-assembly_contigs.fa_assembly.RAST.CDS.114 and bin9_SPAdes_re-assembly_contigs.fa_assembly.RAST.CDS.1886 and bin9_SPAdes_re-assembly_contigs.fa_assembly.RAST.CDS.1873 and bin9_SPAdes_re-assembly_contigs.fa_assembly.RAST.CDS.1919_mRNA and bin9_SPAdes_re-assembly_contigs.fa_assembly.RAST.CDS.1414_mRNA and bin9_SPAdes_re-assembly_contigs.fa_assembly.RAST.CDS.1039_mRNA and bin9_SPAdes_re-assembly_contigs.fa_assembly.RAST.CDS.1030 and bin9_SPAdes_re-assembly_contigs.fa_assembly.RAST.CDS.1686_mRNA and bin9_SPAdes_re-assembly_contigs.fa_assembly.RAST.CDS.875_mRNA and bin9_SPAdes_re-assembly_contigs.fa_assembly.RAST.CDS.1882 and bin9_SPAdes_re-assembly_contigs.fa_assembly.RAST.CDS.1030_mRNA and bin9_SPAdes_re-assembly_contigs.fa_assembly.RAST.CDS.529 and bin9_SPAdes_re-assembly_contigs.fa_assembly.RAST.CDS.227_mRNA and bin9_SPAdes_re-assembly_contigs.fa_assembly.RAST.CDS.1873_mRNA and bin9_SPAdes_re-assembly_contigs.fa_assembly.RAST.CDS.227 and bin9_SPAdes_re-assembly_contigs.fa_assembly.RAST.CDS.1414 and bin9_SPAdes_re-assembly_contigs.fa_assembly.RAST.CDS.114_mRNA and bin9_SPAdes_re-assembly_contigs.fa_assembly.RAST.CDS.875 and bin9_SPAdes_re-assembly_contigs.fa_assembly.RAST.CDS.1294_mRNA and bin9_SPAdes_re-assembly_contigs.fa_assembly.RAST.CDS.505 and bin9_SPAdes_re-assembly_contigs.fa_assembly.RAST.CDS.233 and bin9_SPAdes_re-assembly_contigs.fa_assembly.RAST.CDS.505_mRNA and bin9_SPAdes_re-assembly_contigs.fa_assembly.RAST.CDS.1417_mRNA and bin9_SPAdes_re-assembly_contigs.fa_assembly.RAST.CDS.1039
   MetaNetX MNXR142134

68. isotetradecanoyl-phosphatidylserine decarboxylase, EC 4.1.1.65
   2 H+ + Diisotetradecanoylphosphatidylserine → CO2 + Diisotetradecanoylphosphatidylethanolamine  (cytosol)
   Genes: bin9_SPAdes_re-assembly_contigs.fa_assembly.RAST.CDS.1904_mRNA and bin9_SPAdes_re-assembly_contigs.fa_assembly.RAST.CDS.1904
   MetaNetX MNXR136230

69. beta-glucosidase (methyl-alpha-D-glucoside), EC 3.2.1.21
   H2O + alpha-Methyl-D-glucoside ⇌ D-Glucose + Methanol  (cytosol)
   Genes: bin9_SPAdes_re-assembly_contigs.fa_assembly.RAST.CDS.1494 and bin9_SPAdes_re-assembly_contigs.fa_assembly.RAST.CDS.1593_mRNA and bin9_SPAdes_re-assembly_contigs.fa_assembly.RAST.CDS.1492 and bin9_SPAdes_re-assembly_contigs.fa_assembly.RAST.CDS.1496 and bin9_SPAdes_re-assembly_contigs.fa_assembly.RAST.CDS.1494_mRNA and bin9_SPAdes_re-assembly_contigs.fa_assembly.RAST.CDS.1593 and bin9_SPAdes_re-assembly_contigs.fa_assembly.RAST.CDS.1492_mRNA
   MetaNetX MNXR96247

70. beta-glucosidase, EC 3.2.1.21
   H2O + beta-Methylglucoside ⇌ D-Glucose + Methanol  (cytosol)
   Genes: bin9_SPAdes_re-assembly_contigs.fa_assembly.RAST.CDS.1494 and bin9_SPAdes_re-assembly_contigs.fa_assembly.RAST.CDS.1593_mRNA and bin9_SPAdes_re-assembly_contigs.fa_assembly.RAST.CDS.1492 and bin9_SPAdes_re-assembly_contigs.fa_assembly.RAST.CDS.1496 and bin9_SPAdes_re-assembly_contigs.fa_assembly.RAST.CDS.1494_mRNA and bin9_SPAdes_re-assembly_contigs.fa_assembly.RAST.CDS.1593 and bin9_SPAdes_re-assembly_contigs.fa_assembly.RAST.CDS.1492_mRNA
   MetaNetX MNXR96248

71. anteisopentadecanoyl-1-acylglycerol-3-phosphate O-acyltransferase, EC 2.3.1.51
   fa4coa + 1-anteisopentadecanoyl-sn-glycerol 3-phosphate → CoA + H+ + 1,2-dianteisopentadecanoyl-sn-glycerol 3-phosphate  (cytosol)
   Genes: bin9_SPAdes_re-assembly_contigs.fa_assembly.RAST.CDS.1458
   MetaNetX MNXR136214

72. peptide-methionine:thioredoxin-disulfide S-oxidoreductase, EC 1.8.4.12
   H2O + trdox + Peptide-L-methionine ⇌ trdrd + Peptide-L-methionine (R)-S-oxide  (cytosol)
   Genes: bin9_SPAdes_re-assembly_contigs.fa_assembly.RAST.CDS.1091 or (bin9_SPAdes_re-assembly_contigs.fa_assembly.RAST.CDS.1844_mRNA and bin9_SPAdes_re-assembly_contigs.fa_assembly.RAST.CDS.1844)
   KEGG R07607; MetaNetX MNXR111211

73. anteisoheptadecanoyl-phosphatidylserine decarboxylase, EC 4.1.1.65
   2 H+ + Dianteisoheptadecanoylphosphatidylserine → CO2 + Dianteisoheptadecanoylphosphatidylethanolamine  (cytosol)
   Genes: bin9_SPAdes_re-assembly_contigs.fa_assembly.RAST.CDS.1904_mRNA and bin9_SPAdes_re-assembly_contigs.fa_assembly.RAST.CDS.1904
   MetaNetX MNXR136229

74. isopentadecanoyl-1-acylglycerol-3-phosphate O-acyltransferase, EC 2.3.1.51
   fa3coa + 1-isopentadecanoyl-sn-glycerol 3-phosphate → CoA + H+ + 1,2-diisopentadecanoyl-sn-glycerol 3-phosphate  (cytosol)
   Genes: bin9_SPAdes_re-assembly_contigs.fa_assembly.RAST.CDS.1458
   MetaNetX MNXR136213

75. 3-(indol-3-yl)pyruvate:ferredoxin oxidoreductase (decarboxylating,CoA-indole-acetylating), EC 1.2.7.8
   CoA + Indolepyruvate + Oxidizedferredoxin ⇌ CO2 + S-2-(Indol-3-yl)acetyl-CoA + Reducedferredoxin  (cytosol)
   Genes: bin9_SPAdes_re-assembly_contigs.fa_assembly.RAST.CDS.1437 and bin9_SPAdes_re-assembly_contigs.fa_assembly.RAST.CDS.1436 and bin9_SPAdes_re-assembly_contigs.fa_assembly.RAST.CDS.1437_mRNA and bin9_SPAdes_re-assembly_contigs.fa_assembly.RAST.CDS.1436_mRNA
   KEGG R07161; MetaNetX MNXR110860

76. myristoyl-1-acylglycerol-3-phosphate O-acyltransferase, EC 2.3.1.51
   H+ + Myristoyl-CoA + 1-tetradecanoyl-sn-glycerol 3-phosphate → CoA + 1,2-ditetradecanoyl-sn-glycerol 3-phosphate  (cytosol)
   Genes: bin9_SPAdes_re-assembly_contigs.fa_assembly.RAST.CDS.1458
   MetaNetX MNXR120587

77. 6-methyl-3-oxo-heptanoyl-ACP:NADP+ oxidoreductase, EC 1.1.1.0
   NADPH + H+ + 6-methyl-3-oxo-heptanoyl-ACP ⇌ NADP + 6-methyl-3-hydroxy-heptanoyl-ACP  (cytosol)
   Genes: bin9_SPAdes_re-assembly_contigs.fa_assembly.RAST.CDS.915 and bin9_SPAdes_re-assembly_contigs.fa_assembly.RAST.CDS.915_mRNA
   MetaNetX MNXR134911

78. 1,4-alpha-glucan-branching enzyme
   Phosphate + Glycogen ⇌ Glucose-1-phosphate + glycogen(n-1)  (cytosol)
   Genes: bin9_SPAdes_re-assembly_contigs.fa_assembly.RAST.CDS.1883_mRNA and bin9_SPAdes_re-assembly_contigs.fa_assembly.RAST.CDS.1883
   MetaNetX MNXR135018

79. mRNA synthesis
   0.524496 ATP + 0.644609 GTP + 0.400378 CTP + 0.432409 UTP → mRNA + 2.00189 PPi  (cytosol)
   Genes: bin9_SPAdes_re-assembly_contigs.fa_assembly.RAST.CDS.961_mRNA and bin9_SPAdes_re-assembly_contigs.fa_assembly.RAST.CDS.1905_mRNA and bin9_SPAdes_re-assembly_contigs.fa_assembly.RAST.CDS.1895 and bin9_SPAdes_re-assembly_contigs.fa_assembly.RAST.CDS.961 and bin9_SPAdes_re-assembly_contigs.fa_assembly.RAST.CDS.1576_mRNA and bin9_SPAdes_re-assembly_contigs.fa_assembly.RAST.CDS.1895_mRNA and bin9_SPAdes_re-assembly_contigs.fa_assembly.RAST.CDS.569 and bin9_SPAdes_re-assembly_contigs.fa_assembly.RAST.CDS.1415_mRNA and bin9_SPAdes_re-assembly_contigs.fa_assembly.RAST.CDS.2035_mRNA and bin9_SPAdes_re-assembly_contigs.fa_assembly.RAST.CDS.294 and bin9_SPAdes_re-assembly_contigs.fa_assembly.RAST.CDS.294_mRNA and bin9_SPAdes_re-assembly_contigs.fa_assembly.RAST.CDS.569_mRNA and bin9_SPAdes_re-assembly_contigs.fa_assembly.RAST.CDS.1905 and bin9_SPAdes_re-assembly_contigs.fa_assembly.RAST.CDS.2035 and bin9_SPAdes_re-assembly_contigs.fa_assembly.RAST.CDS.1576 and bin9_SPAdes_re-assembly_contigs.fa_assembly.RAST.CDS.1415
   MetaNetX MNXR134851

80. isoheptadecanoyl-phosphatidylserine decarboxylase, EC 4.1.1.65
   2 H+ + Diisoheptadecanoylphosphatidylserine → CO2 + Diisoheptadecanoylphosphatidylethanolamine  (cytosol)
   Genes: bin9_SPAdes_re-assembly_contigs.fa_assembly.RAST.CDS.1904_mRNA and bin9_SPAdes_re-assembly_contigs.fa_assembly.RAST.CDS.1904
   MetaNetX MNXR136228

81. 8-methyl-3-oxo-decanoyl-ACP:NADP+ oxidoreductase, EC 1.1.1.0
   NADPH + H+ + 8-methyl-3-oxo-decanoyl-ACP ⇌ NADP + 8-methyl-3-hydroxy-decanoyl-ACP  (cytosol)
   Genes: bin9_SPAdes_re-assembly_contigs.fa_assembly.RAST.CDS.915 and bin9_SPAdes_re-assembly_contigs.fa_assembly.RAST.CDS.915_mRNA
   MetaNetX MNXR134865

82. 4-methyl-3-oxo-hexanoyl-ACP:NADP+ oxidoreductase, EC 1.1.1.0
   NADPH + H+ + 4-methyl-3-oxo-hexanoyl-ACP ⇌ NADP + 4-methyl-3-hydroxy-hexanoyl-ACP  (cytosol)
   Genes: bin9_SPAdes_re-assembly_contigs.fa_assembly.RAST.CDS.915 and bin9_SPAdes_re-assembly_contigs.fa_assembly.RAST.CDS.915_mRNA
   MetaNetX MNXR134857

83. Cystathionine L-homocysteine-lyase (deaminating), EC 4.4.1.8
   H2O + Cystathionine → NH3 + Pyruvate + Homocysteine  (cytosol)
   Genes: bin9_SPAdes_re-assembly_contigs.fa_assembly.RAST.CDS.776 and bin9_SPAdes_re-assembly_contigs.fa_assembly.RAST.CDS.776_mRNA
   Rhea 13966; KEGG R01285; MetaNetX MNXR132627

84. 10-methyl-3-oxo-dodecanoyl-ACP:NADP+ oxidoreductase, EC 1.1.1.0
   NADPH + H+ + 10-methyl-3-oxo-dodecanoyl-ACP ⇌ NADP + 10-methyl-3-hydroxy-dodecanoyl-ACP  (cytosol)
   Genes: bin9_SPAdes_re-assembly_contigs.fa_assembly.RAST.CDS.915 and bin9_SPAdes_re-assembly_contigs.fa_assembly.RAST.CDS.915_mRNA
   MetaNetX MNXR134869

85. 12-methyl-3-oxo-tridecanoyl-ACP:NADP+ oxidoreductase, EC 1.1.1.0
   NADPH + H+ + 12-methyl-3-oxo-tridecanoyl-ACP ⇌ NADP + 12-methyl-3-hydroxy-tridecanoyl-ACP  (cytosol)
   Genes: bin9_SPAdes_re-assembly_contigs.fa_assembly.RAST.CDS.915 and bin9_SPAdes_re-assembly_contigs.fa_assembly.RAST.CDS.915_mRNA
   MetaNetX MNXR134923

86. palmitoyl-1-acylglycerol-3-phosphate O-acyltransferase, EC 2.3.1.51
   Palmitoyl-CoA + 1-hexadecanoyl-sn-glycerol 3-phosphate → CoA + 1,2-dihexadecanoyl-sn-glycerol 3-phosphate  (cytosol)
   Genes: bin9_SPAdes_re-assembly_contigs.fa_assembly.RAST.CDS.1458
   MetaNetX MNXR136208

87. [c0], EC 1.17.98.3
   Formate + 2 H+ + Oxidized-Factor-F420 ⇌ CO2 + Reduced-Factor-F420  (cytosol)
   Genes: bin9_SPAdes_re-assembly_contigs.fa_assembly.RAST.CDS.26_mRNA and bin9_SPAdes_re-assembly_contigs.fa_assembly.RAST.CDS.26
   Rhea 42764; MetaNetX MNXR114113

88. trans,trans,cis-geranylgeranyl-diphosphate:isopentenyl-diphosphategeranylgeranylcistransferase, EC 2.5.1.31, 2.5.1.-
   Isopentenyldiphosphate + trans,trans,cis-Geranylgeranyl diphosphate → PPi + H+ + ditrans,dicis-Pentaprenyl diphosphate  (cytosol)
   Genes: bin9_SPAdes_re-assembly_contigs.fa_assembly.RAST.CDS.831_mRNA and bin9_SPAdes_re-assembly_contigs.fa_assembly.RAST.CDS.831
   KEGG R08748; MetaNetX MNXR112247

89. ditrans,dicis-pentaprenyl-diphosphate:isopentenyl-diphosphatepentaprenylcistransferase, EC 2.5.1.31, 2.5.1.-
   Isopentenyldiphosphate + ditrans,dicis-Pentaprenyl diphosphate → PPi + H+ + ditrans,tricis-Hexaprenyl diphosphate  (cytosol)
   Genes: bin9_SPAdes_re-assembly_contigs.fa_assembly.RAST.CDS.831_mRNA and bin9_SPAdes_re-assembly_contigs.fa_assembly.RAST.CDS.831
   KEGG R08749; MetaNetX MNXR112248

90. ditrans,tricis-hexaprenyl-diphosphate:isopentenyl-diphosphatehexaprenylcistransferase, EC 2.5.1.31, 2.5.1.-
   Isopentenyldiphosphate + ditrans,tricis-Hexaprenyl diphosphate → PPi + H+ + ditrans,tetracis-Heptaprenyl diphosphate  (cytosol)
   Genes: bin9_SPAdes_re-assembly_contigs.fa_assembly.RAST.CDS.831_mRNA and bin9_SPAdes_re-assembly_contigs.fa_assembly.RAST.CDS.831
   KEGG R08750; MetaNetX MNXR112249

91. ditrans,tetracis-heptaprenyl-diphosphate:isopentenyl-diphosphateheptaprenylcistransferase, EC 2.5.1.31, 2.5.1.-
   Isopentenyldiphosphate + ditrans,tetracis-Heptaprenyl diphosphate → PPi + H+ + ditrans,pentacis-Octaprenyl diphosphate  (cytosol)
   Genes: bin9_SPAdes_re-assembly_contigs.fa_assembly.RAST.CDS.831_mRNA and bin9_SPAdes_re-assembly_contigs.fa_assembly.RAST.CDS.831
   KEGG R08751; MetaNetX MNXR112250

92. ditrans,pentacis-octaprenyl-diphosphate:isopentenyl-diphosphateoctaprenylcistransferase, EC 2.5.1.31, 2.5.1.-
   Isopentenyldiphosphate + ditrans,pentacis-Octaprenyl diphosphate → PPi + H+ + ditrans,hexacis-Nonaprenyl diphosphate  (cytosol)
   Genes: bin9_SPAdes_re-assembly_contigs.fa_assembly.RAST.CDS.831_mRNA and bin9_SPAdes_re-assembly_contigs.fa_assembly.RAST.CDS.831
   KEGG R08752; MetaNetX MNXR112251

93. ditrans,hexacis-nonaprenyl-diphosphate:isopentenyl-diphosphatenonaprenylcistransferase, EC 2.5.1.31, 2.5.1.-
   Isopentenyldiphosphate + ditrans,hexacis-Nonaprenyl diphosphate → PPi + H+ + all trans Decaprenyl diphosphate  (cytosol)
   Genes: bin9_SPAdes_re-assembly_contigs.fa_assembly.RAST.CDS.831_mRNA and bin9_SPAdes_re-assembly_contigs.fa_assembly.RAST.CDS.831
   KEGG R08753; MetaNetX MNXR139637, MNXR112252

94. di-trans,poly-cis-decaprenyl-diphosphate:isopentenyl-diphosphate undecaprenylcistransferase, EC 2.5.1.31, 2.5.1.-
   Isopentenyldiphosphate + all trans Decaprenyl diphosphate → PPi + H+ + Bactoprenyl diphosphate  (cytosol)
   Genes: bin9_SPAdes_re-assembly_contigs.fa_assembly.RAST.CDS.831_mRNA and bin9_SPAdes_re-assembly_contigs.fa_assembly.RAST.CDS.831
   Rhea 18252; KEGG R07269; MetaNetX MNXR139515, MNXR110952

95. rxn04132
   H2O + 5-Hydroxyisourate → CO2 + H+ + (R)-Allantoin  (cytosol)
   KEGG R06063; MetaNetX MNXR110012

96. rxn04133
   H2O + 5-Hydroxyisourate → CO2 + H+ + Allantoin  (cytosol)
   KEGG R06064; MetaNetX MNXR134600, MNXR110013

97. RXN-13329
   NH3 + Glyoxalate → H2O + Iminoglycine  (cytosol)
   Rhea 33350, 33348; KEGG R10245; MetaNetX MNXR113603

98. Spermidine synthase
   S-Adenosyl-L-methionine + Putrescine → CO2 + 5-Methylthioadenosine + Spermidine  (cytosol)
   MetaNetX MNXR137342

99. rxn12008, EC 2.5.1.-
   all-trans-Heptaprenyl diphosphate + Isopentenyldiphosphate → Farnesylfarnesylgeraniol + PPi + H+  (cytosol)
   KEGG R05611; MetaNetX MNXR109713

100. stearoyl-cardiolipin synthase
   2 Phosphatidylglycerol dioctadecanoyl → Glycerol + Stearoylcardiolipin (B. subtilis)  (cytosol)
   MetaNetX MNXR136332

101. 2-methyl-branched-chain-acyl-CoA:NAD+ 2-oxidoreductase, EC 1.3.1.52
   NADH + H+ + Tiglyl-CoA → NAD + 2-Methylbutyryl-CoA  (cytosol)
   Rhea 24535; KEGG R03169; MetaNetX MNXR107998, MNXR126204